bin_216 (David-Lee86/min-com-choc): protocatechuate degradation II (ortho-cleavage pathway)
Organism: an organism or community that the file does not name
4 reactions and 1 gene.

1. Protocatechuate:oxygen 3,4-oxidoreductase (decyclizing) (PROTOCATECHUATE-34-DIOXYGENASE-RXN)
   dioxygen + protocatechuate → 2 H+ + 3-carboxy-cis,cis-muconate  (cytosol)

2. 2-Carboxy-2,5-dihydro-5-oxofuran-2-acetate lyase (decyclizing) (5.5.1.2-RXN)
   H+ + 3-carboxy-cis,cis-muconate → (2-carboxy-2,5-dihydro-5-oxofuran-2-yl)-acetate  (cytosol)

3. 4-Carboxymuconolactone carboxy-lyase (4-CARBOXYMUCONOLACTONE-DECARBOXYLASE-RXN)
   H+ + (2-carboxy-2,5-dihydro-5-oxofuran-2-yl)-acetate → CO2 + (4,5-dihydro-5-oxofuran-2-yl)-acetate  (cytosol)
   Genes: bin_216_contig10_262915_263289_+

4. 4-Carboxymethylbut-3-en-4-olide enol-lactonohydrolase (3-OXOADIPATE-ENOL-LACTONASE-RXN)
   H2O + (4,5-dihydro-5-oxofuran-2-yl)-acetate → H+ + 3-oxoadipate  (cytosol)